Cardiolipin Biosynthesis CL(i-14:0/a-13:0/a-13:0/a-25:0)[rac] (SMP0542709, PW573423)

Organism: Bos taurus
Category: Metabolite Pathway / Metabolic
Propagated by homology from SMP0358248

Description
Cardiolipin (CL) is an important component of the inner mitochondrial membrane where it constitutes about 20% of the total lipid composition. It is essential for the optimal function of numerous enzymes that are involved in mitochondrial energy metabolism (Wikipedia). Cardiolipin biosynthesis occurs mainly in the mitochondria, but there also exists an alternative synthesis route for CDP-diacylglycerol that takes place in the endoplasmic reticulum. This second route may supplement this pathway. All membrane-localized enzymes are coloured dark green in the image. First, dihydroxyacetone phosphate (or glycerone phosphate) from glycolysis is used by the cytosolic enzyme glycerol-3-phosphate dehydrogenase [NAD(+)] to synthesize sn-glycerol 3-phosphate. Second, the mitochondrial outer membrane enzyme glycerol-3-phosphate acyltransferase esterifies an acyl-group to the sn-1 position of sn-glycerol 3-phosphate to form 1-acyl-sn-glycerol 3-phosphate (lysophosphatidic acid or LPA). Third, the enzyme 1-acyl-sn-glycerol-3-phosphate acyltransferase converts LPA into phosphatidic acid (PA or 1,2-diacyl-sn-glycerol 3-phosphate) by esterifying an acyl-group to the sn-2 position of the glycerol backbone. PA is then transferred to the inner mitochondrial membrane to continue cardiolipin synthesis. Fourth, magnesium-dependent phosphatidate cytidylyltransferase catalyzes the conversion of PA into CDP-diacylglycerol. Fifth, CDP-diacylglycerol--glycerol-3-phosphate 3-phosphatidyltransferase synthesizes phosphatidylglycerophosphate (PGP). Sixth, phosphatidylglycerophosphatase and protein-tyrosine phosphatase dephosphorylates PGP to form phosphatidylglycerol (PG). Last, cardiolipin synthase catalyzes the synthesis of cardiolipin by transferring a phosphatidyl group from a second CDP-diacylglycerol to PG. It requires a divalent metal cation cofactor.

Proteins
Glycerol-3-phosphate dehydrogenase [NAD(+)], cytoplasmic (GPD1, Q5EA88); Glycerol-3-phosphate dehydrogenase [NAD(+)], cytoplasmic (GPD1, Q2HJE6); Phosphatidate cytidylyltransferase 2 (CDS2, A0JNC1); CDP-diacylglycerol--glycerol-3-phosphate 3-phosphatidyltransferase, mitochondrial (PGS1, Q2KJ28); Glycerol-3-phosphate acyltransferase; 1-Acyl-sn-glycerol-3-phosphate acyltransferase epsilon; Phosphatidylglycerophosphatase and protein-tyrosine phosphatase 1; Cardiolipin synthase

Genes in the diagram
GPAM, AGPAT4, PTPMT1, CRLS1

Metabolites
Anteisotridecanoyl-CoA; CDP-DG(a-13:0/a-25:0); CDP-DG(i-14:0/a-13:0); Coenzyme A; Cytidine monophosphate; Cytidine triphosphate; Dihydroxyacetone phosphate; Glycerol 3-phosphate; Hydrogen Ion; Isotetradecanoyl-CoA; LysoPA(i-14:0/0:0); NAD; NADH; PA(i-14:0/a-13:0); PG(16:0/16:0); PGP(i-14:0/a-13:0); Phosphate; Pyrophosphate; Water

Reactions among these elements
1. Dihydroxyacetone phosphate + NADH => Glycerol 3-phosphate + NAD; catalysed by Glycerol-3-phosphate dehydrogenase [NAD(+)], cytoplasmic (GPD1)
2. Isotetradecanoyl-CoA + Glycerol 3-phosphate => Coenzyme A + LysoPA(i-14:0/0:0); catalysed by Glycerol-3-phosphate acyltransferase
3. LysoPA(i-14:0/0:0) + Anteisotridecanoyl-CoA => PA(i-14:0/a-13:0) + Coenzyme A; catalysed by 1-Acyl-sn-glycerol-3-phosphate acyltransferase epsilon
4. Cytidine triphosphate + PA(i-14:0/a-13:0) => Pyrophosphate + CDP-DG(i-14:0/a-13:0); catalysed by Phosphatidate cytidylyltransferase 2
5. CDP-DG(i-14:0/a-13:0) + Glycerol 3-phosphate => PGP(i-14:0/a-13:0) + Cytidine monophosphate; catalysed by CDP-diacylglycerol--glycerol-3-phosphate 3-phosphatidyltransferase, mitochondrial

References
PMID 16305752, PMID 16276094, PMID 19393038